A KEGG organism pathway
Organism: Methanosphaera sp. ISO3-F5 (Prokaryotes > Archaea > Methanobacteriota > Methanosphaera)
The steps and any description are KEGG's general ones. This genome's genes are matched to them by orthology.

Reaction sequence 1
Step 1: UMP <=> UDP. ATP + UMP <=> ADP + UDP (R00158, EC 2.7.4.22). Catalysed by uridylate kinase: pyrH (PXD04_00345).
Step 2: UDP <=> UTP. ATP + UDP <=> ADP + UTP (R00156, EC 2.7.4.6). Catalysed by nucleoside-diphosphate kinase: ndk (PXD04_06270).
Step 3: UTP => CTP. ATP + UTP + Ammonia <=> ADP + Orthophosphate + CTP (R00571, EC 6.3.4.2). Catalysed by CTP synthase: PXD04_07310. Alternatively: ATP + UTP + L-Glutamine + H2O <=> ADP + Orthophosphate + CTP + L-Glutamate (R00573, EC 6.3.4.2). Catalysed by CTP synthase: PXD04_07310.
Step 4: CTP <=> CDP. ATP + CDP <=> ADP + CTP (R00570, EC 2.7.4.6). Catalysed by nucleoside-diphosphate kinase: ndk.

Reaction sequence 2
Step 1: IMP => N6-(1,2-Dicarboxyethyl)-AMP. GTP + IMP + L-Aspartate <=> GDP + Orthophosphate + N6-(1,2-Dicarboxyethyl)-AMP (R01135, EC 6.3.4.4). Catalysed by adenylosuccinate synthase: PXD04_10945.
Step 2: N6-(1,2-Dicarboxyethyl)-AMP => AMP. N6-(1,2-Dicarboxyethyl)-AMP <=> Fumarate + AMP (R01083, EC 4.3.2.2). Catalysed by adenylosuccinate lyase: purB (PXD04_01360).
Step 3: AMP <=> ADP. ATP + AMP <=> 2 ADP (R00127, EC 2.7.4.3). Catalysed by adenylate kinase: PXD04_09920; adenylate kinase: PXD04_06460.
Step 4: ADP <=> ATP. ATP + NDP <=> ADP + Nucleoside triphosphate (R00331, EC 2.7.4.6). Catalysed by nucleoside-diphosphate kinase: ndk.

Reaction sequence 3 (genes listed for only part of it)
Step 1: UDP <=> dUDP. Reaction R02018. No gene is listed for this step.
Step 2: dUDP <=> dUTP. ATP + dUDP <=> ADP + dUTP (R02331, EC 2.7.4.6). Catalysed by nucleoside-diphosphate kinase: ndk.
Step 3: dUTP => dUMP. dUTP + H2O <=> dUMP + Diphosphate (R02100, EC 3.6.1.23). Catalysed by dUTP diphosphatase: PXD04_06385.
Step 4: dUMP => dTMP. dUMP + 5,10-Methylenetetrahydrofolate <=> Dihydrofolate + dTMP (R02101, EC 2.1.1.45). Catalysed by thymidylate synthase: PXD04_01405.
Step 5: dTMP => dTDP. ATP + dTMP <=> ADP + dTDP (R02094, EC 2.7.4.9). Catalysed by dTMP kinase: tmk (PXD04_05595).
Step 6: dTDP <=> dTTP. ATP + dTDP <=> ADP + dTTP (R02093, EC 2.7.4.6). Catalysed by nucleoside-diphosphate kinase: ndk.

Reaction sequence 4 (genes listed for only part of it)
Step 1: IMP => Xanthosine 5'-phosphate. IMP + NAD+ + H2O <=> Xanthosine 5'-phosphate + NADH + H+ (R01130, EC 1.1.1.205). Catalysed by IMP dehydrogenase: guaB (PXD04_05935).
Step 2: Xanthosine 5'-phosphate => GMP. ATP + Xanthosine 5'-phosphate + Ammonia <=> AMP + Diphosphate + GMP (R01230, EC 6.3.5.2). Catalysed by GMP synthase (glutamine-hydrolysing): guaA (PXD04_00790), PXD04_00795. Alternatively: ATP + Xanthosine 5'-phosphate + L-Glutamine + H2O <=> AMP + Diphosphate + GMP + L-Glutamate (R01231, EC 6.3.5.2). Catalysed by GMP synthase (glutamine-hydrolysing): guaA, PXD04_00795.
Step 3: GMP <=> GDP. Reaction R00332. No gene is listed for this step.
Step 4: GDP <=> GTP. ATP + GDP <=> ADP + GTP (R00330, EC 2.7.4.6). Catalysed by nucleoside-diphosphate kinase: ndk.

Reaction sequence 5 (genes listed for only part of it)
Step 1: ADP => dADP. Reaction R02017. No gene is listed for this step.
Step 2: dADP <=> dATP. ATP + dADP <=> ADP + dATP (R01137, EC 2.7.4.6). Catalysed by nucleoside-diphosphate kinase: ndk.
Step 3: New starting compound: GDP => dGDP. Reaction R02019. No gene is listed for this step.
Step 4: dGDP <=> dGTP. ATP + dGDP <=> ADP + dGTP (R01857, EC 2.7.4.6). Catalysed by nucleoside-diphosphate kinase: ndk.
Step 5: New starting compound: CDP => dCDP. Reaction R02024. No gene is listed for this step.
Step 6: dCDP <=> dCTP. ATP + dCDP <=> ADP + dCTP (R02326, EC 2.7.4.6). Catalysed by nucleoside-diphosphate kinase: ndk.
Step 7: New starting compound: UDP <=> dUDP. Reaction R02018. No gene is listed for this step.
Step 8: dUDP <=> dUTP. Reaction R02331 (ndk), as in step 2 of reaction sequence 3.

Further reactions
- IMP => Inosine. IMP + H2O <=> Inosine + Orthophosphate (R01126, EC 3.1.3.5). Catalysed by 5'/3'-nucleotidase: surE (PXD04_03765).
- AMP => Adenosine. AMP + H2O <=> Adenosine + Orthophosphate (R00183, EC 3.1.3.5). Catalysed by 5'/3'-nucleotidase: surE.
- GMP => Guanosine. GMP + H2O <=> Guanosine + Orthophosphate (R01227, EC 3.1.3.5). Catalysed by 5'/3'-nucleotidase: surE.
- Adenine <=> AMP. AMP + Diphosphate <=> Adenine + 5-Phospho-alpha-D-ribose 1-diphosphate (R00190, EC 2.4.2.7). Catalysed by adenine phosphoribosyltransferase: hpt (PXD04_03455).
- Adenine => Hypoxanthine. Adenine + H2O <=> Hypoxanthine + Ammonia (R01244, EC 3.5.4.2). Catalysed by adenine deaminase: ade (PXD04_00805).
- dGMP => Deoxyguanosine. dGMP + H2O <=> Deoxyguanosine + Orthophosphate (R01968, EC 3.1.3.5). Catalysed by 5'/3'-nucleotidase: surE.
- UMP => Uridine. UMP + H2O <=> Uridine + Orthophosphate (R00963, EC 3.1.3.5). Catalysed by 5'/3'-nucleotidase: surE.
- CMP => Cytidine. CMP + H2O <=> Cytidine + Orthophosphate (R00511, EC 3.1.3.5). Catalysed by 5'/3'-nucleotidase: surE.
- Cytidine => CMP. ATP + Cytidine <=> ADP + CMP (R00513, EC 2.7.1.213). Catalysed by nucleoside kinase: PXD04_05040.
- CMP <=> CDP. ATP + CMP <=> ADP + CDP (R00512, EC 2.7.4.25). Catalysed by CMP/dCMP kinase: PXD04_09905.
- dUMP => dUDP. ATP + dUMP <=> ADP + dUDP (R02098, EC 2.7.4.9). Catalysed by dTMP kinase: tmk.
- dUMP => Deoxyuridine. dUMP + H2O <=> Deoxyuridine + Orthophosphate (R02102, EC 3.1.3.5). Catalysed by 5'/3'-nucleotidase: surE.
- dCMP => Deoxycytidine. dCMP + H2O <=> Deoxycytidine + Orthophosphate (R01664, EC 3.1.3.5). Catalysed by 5'/3'-nucleotidase: surE.
- dCMP <=> dCDP. ATP + dCMP <=> ADP + dCDP (R01665, EC 2.7.4.25). Catalysed by CMP/dCMP kinase: PXD04_09905.
- dCTP => dUTP. dCTP + H2O <=> dUTP + Ammonia (R02325, EC 3.5.4.13). Catalysed by dCTP deaminase: dcd (PXD04_02360).
- dTMP => Thymidine. dTMP + H2O <=> Thymidine + Orthophosphate (R01569, EC 3.1.3.5). Catalysed by 5'/3'-nucleotidase: surE.
- Inosine <=> IMP. ATP + Inosine <=> ADP + IMP (R01131, EC 2.7.1.73). Catalysed by nucleoside kinase: PXD04_05040.
- Xanthosine 5'-phosphate => Xanthosine. Xanthosine 5'-phosphate + H2O <=> Xanthosine + Orthophosphate (R02719, EC 3.1.3.5). Catalysed by 5'/3'-nucleotidase: surE.
- ATP => dATP. ATP + Formate <=> dATP + CO2 + H2O (R11634, EC 1.1.98.6). Catalysed by ribonucleoside-triphosphate reductase (formate): nrdD (PXD04_05050).
- GTP => dGTP. GTP + Formate <=> dGTP + CO2 + H2O (R11633, EC 1.1.98.6). Catalysed by ribonucleoside-triphosphate reductase (formate): nrdD.
- UTP => dUTP. UTP + Formate <=> dUTP + CO2 + H2O (R11635, EC 1.1.98.6). Catalysed by ribonucleoside-triphosphate reductase (formate): nrdD.
- CTP => dCTP. CTP + Formate <=> dCTP + CO2 + H2O (R11636, EC 1.1.98.6). Catalysed by ribonucleoside-triphosphate reductase (formate): nrdD.
- Guanosine <=> GMP. ATP + Guanosine <=> ADP + GMP (R01228, EC 2.7.1.73). Catalysed by nucleoside kinase: PXD04_05040.
- XTP => Xanthosine 5'-phosphate. XTP + H2O <=> Xanthosine 5'-phosphate + Diphosphate (R02720, EC 3.6.1.66). Catalysed by XTP/dITP diphosphohydrolase: PXD04_03715.
- dIDP <=> dITP. ATP + dIDP <=> ADP + dITP (R03530, EC 2.7.4.6). Catalysed by nucleoside-diphosphate kinase: ndk.
- dITP => 2'-Deoxyinosine 5'-phosphate. dITP + H2O <=> 2'-Deoxyinosine 5'-phosphate + Diphosphate (R03531, EC 3.6.1.66). Catalysed by XTP/dITP diphosphohydrolase: PXD04_03715.
- 2'-Deoxyinosine 5'-phosphate => Deoxyinosine. 2'-Deoxyinosine 5'-phosphate + H2O <=> Deoxyinosine + Orthophosphate (R12958, EC 3.1.3.5). Catalysed by 5'/3'-nucleotidase: surE.
- IDP <=> ITP. ATP + IDP <=> ADP + ITP (R00722, EC 2.7.4.6). Catalysed by nucleoside-diphosphate kinase: ndk.
- dAMP <=> dADP. ATP + dAMP <=> ADP + dADP (R01547, EC 2.7.4.3). Catalysed by adenylate kinase: PXD04_09920; adenylate kinase: PXD04_06460.
- dAMP => Deoxyadenosine. dAMP + H2O <=> Deoxyadenosine + Orthophosphate (R02088, EC 3.1.3.5). Catalysed by 5'/3'-nucleotidase: surE.

Name of this pathway: Nucleotide metabolism - Methanosphaera sp. ISO3-F5
KEGG pathway meis01232
Class: Pathway map

Modules complete in this genome
- Adenine ribonucleotide biosynthesis, IMP => ADP,ATP (M00049)
- Pyrimidine ribonucleotide biosynthesis, UMP => UDP/UTP,CDP/CTP (M00052)
